Organism: Rattus norvegicus
Category: Metabolite Pathway / Metabolic
Propagated by homology from SMP0020739

Summary:
A triglyceride (TG, triacylglycerol, TAG, or triacylglyceride) is an ester derived from glycerol and three fatty acids. Triglycerides are the main constituents of body fat in humans and other animals, as well as vegetable fat. They are also present in the blood to enable the bidirectional transference of adipose fat and blood glucose from the liver, and are a major component of human skin oils. (Wikipedia) De novo biosynthesis of triglycerides is also known as the phosphatidic acid pathway, and it is mainly associated with the liver and adipose tissue. All membrane-localized enzymes are coloured dark green in the image. First, dihydroxyacetone phosphate (or glycerone phosphate) from glycolysis is used by the cytosolic enzyme glycerol-3-phosphate dehydrogenase [NAD(+)] to synthesize sn-glycerol 3-phosphate. Second, the mitochondrial outer membrane enzyme glycerol-3-phosphate acyltransferase esterifies an acyl-group to the sn-1 position of sn-glycerol 3-phosphate to form 1-acyl-sn-glycerol 3-phosphate (lysophosphatidic acid or LPA). The next three steps are localized to the endoplasmic reticulum membrane. The enzyme 1-acyl-sn-glycerol-3-phosphate acyltransferase converts LPA into phosphatidic acid (1,2-diacyl-sn-glycerol 3-phosphate) by esterifying an acyl-group to the sn-2 position of the glycerol backbone. Next, magnesium-dependent phosphatidate phosphatase catalyzes the conversion of phosphatidic acid into diacylglycerol. Last, the enzyme diacylglycerol O-acyltransferase synthesizes triacylglycerol from diacylglycerol and a fatty acyl-CoA.

Proteins:
Glycerol-3-phosphate dehydrogenase [NAD(+)], cytoplasmic (Gpd1, Q5I0F4)

Metabolites:
Coenzyme A; DG(14:1(9Z)/22:0/0:0); Dihydroxyacetone phosphate; Docosanoyl-CoA; Glycerol 3-phosphate; Hydrogen Ion; LysoPA(14:1(9Z)/0:0); Myristoleoyl-CoA; NAD; NADH; PA(14:1(9Z)/22:0); Phosphate; TG(14:1(9Z)/22:0/14:1(9Z)); Water

Reactions among these elements:
1. Dihydroxyacetone phosphate + NADH => Glycerol 3-phosphate + NAD; catalysed by Glycerol-3-phosphate dehydrogenase [NAD(+)], cytoplasmic
2. Myristoleoyl-CoA + Glycerol 3-phosphate => Coenzyme A + LysoPA(14:1(9Z)/0:0); catalysed by Glycerol-3-phosphate acyltransferase (Gpat2)
3. LysoPA(14:1(9Z)/0:0) + Docosanoyl-CoA => Coenzyme A + PA(14:1(9Z)/22:0); catalysed by 1-Acyl-sn-glycerol-3-phosphate acyltransferase
4. PA(14:1(9Z)/22:0) + Water => DG(14:1(9Z)/22:0/0:0) + Phosphate; catalysed by Phosphatidate phosphatase
5. DG(14:1(9Z)/22:0/0:0) + Myristoleoyl-CoA => TG(14:1(9Z)/22:0/14:1(9Z)) + Coenzyme A; catalysed by Diacylglycerol O-acyltransferase

References:
PMID 15057822, PMID 22673903

Pathway: De Novo Triacylglycerol Biosynthesis TG(14:1(9Z)/22:0/14:1(9Z)) (SMP0170488)